Organism: Mus musculus
Category: Metabolite Pathway / Metabolic

Summary
A triglyceride (TG, triacylglycerol, TAG, or triacylglyceride) is an ester derived from glycerol and three fatty acids. Triglycerides are the main constituents of body fat in humans and other animals, as well as vegetable fat. They are also present in the blood to enable the bidirectional transference of adipose fat and blood glucose from the liver, and are a major component of human skin oils. (Wikipedia) De novo biosynthesis of triglycerides is also known as the phosphatidic acid pathway, and it is mainly associated with the liver and adipose tissue. All membrane-localized enzymes are coloured dark green in the image. First, dihydroxyacetone phosphate (or glycerone phosphate) from glycolysis is used by the cytosolic enzyme glycerol-3-phosphate dehydrogenase [NAD(+)] to synthesize sn-glycerol 3-phosphate. Second, the mitochondrial outer membrane enzyme glycerol-3-phosphate acyltransferase esterifies an acyl-group to the sn-1 position of sn-glycerol 3-phosphate to form 1-acyl-sn-glycerol 3-phosphate (lysophosphatidic acid or LPA). The next three steps are localized to the endoplasmic reticulum membrane. The enzyme 1-acyl-sn-glycerol-3-phosphate acyltransferase converts LPA into phosphatidic acid (1,2-diacyl-sn-glycerol 3-phosphate) by esterifying an acyl-group to the sn-2 position of the glycerol backbone. Next, magnesium-dependent phosphatidate phosphatase catalyzes the conversion of phosphatidic acid into diacylglycerol. Last, the enzyme diacylglycerol O-acyltransferase synthesizes triacylglycerol from diacylglycerol and a fatty acyl-CoA.

Reactions among these elements
1. Dihydroxyacetone phosphate + NADH => Glycerol 3-phosphate + NAD; enzyme: Glycerol-3-phosphate dehydrogenase [NAD(+)], cytoplasmic (Gpd1)
2. Docosanoyl-CoA + Glycerol 3-phosphate => Coenzyme A + LysoPA(22:0/0:0); enzyme: Glycerol-3-phosphate acyltransferase (Gpam)
3. LysoPA(22:0/0:0) + Anteisoheneicosanoyl-CoA => Coenzyme A + PA(22:0/a-21:0); enzyme: 1-Acyl-sn-glycerol-3-phosphate acyltransferase (Agpat2)
4. PA(22:0/a-21:0) + Water => DG(22:0/a-21:0/0:0) + Phosphate; enzyme: Phosphatidate phosphatase (Lpin1)
5. DG(22:0/a-21:0/0:0) + Tridecanoyl-CoA => TG(22:0/a-21:0/13:0) + Coenzyme A; enzyme: Diacylglycerol O-acyltransferase

Proteins
Glycerol-3-phosphate dehydrogenase [NAD(+)], cytoplasmic (Gpd1, P13707); Glycerol-3-phosphate dehydrogenase [NAD(+)], cytoplasmic (Gpd1, Q5DTS5); Glycerol-3-phosphate acyltransferase; 1-acyl-sn-glycerol-3-phosphate acyltransferase

Genes in the diagram
Gpam, Agpat1, Lpin1, Dgat1

Metabolites
Anteisoheneicosanoyl-CoA; Coenzyme A; DG(22:0/a-21:0/0:0); Dihydroxyacetone phosphate; Docosanoyl-CoA; Glycerol 3-phosphate; Hydrogen Ion; LysoPA(22:0/0:0); NAD; NADH; PA(22:0/a-21:0); Phosphate; TG(22:0/a-21:0/13:0); Tridecanoyl-CoA; Water

References
PMID 3027100, PMID 3755721, PMID 3015943, PMID 1721057, PMID 16682971, PMID 16141072, PMID 9299423, PMID 14656967, PMID 15367102, PMID 11792863, PMID 11138012, PMID 9789033

Pathway: De Novo Triacylglycerol Biosynthesis TG(22:0/a-21:0/13:0) (SMP0142241)